# Nucleotide metabolism - Wolbachia endosymbiont of Chrysomya megacephala
KEGG pathway wem01232
Organism: Wolbachia endosymbiont of Chrysomya megacephala (Prokaryotes > Bacteria > Alphaproteobacteria > Wolbachia)
Genes are placed on KEGG's reference pathway by orthology. The organism may not use every step.
Class: Pathway map

Deoxyribonucleotide biosynthesis, ADP/GDP/CDP/UDP => dATP/dGTP/dCTP/dUTP (module M00053, complete in this genome)
1) ADP => dADP. dADP + Thioredoxin disulfide + H2O <=> Thioredoxin + ADP (R02017, EC 1.17.4.1). Catalysed by ribonucleoside-diphosphate reductase alpha chain: CAI20_03230; ribonucleoside-diphosphate reductase beta chain: CAI20_04130.
2) dADP <=> dATP. ATP + dADP <=> ADP + dATP (R01137, EC 2.7.4.6). Catalysed by nucleoside-diphosphate kinase: CAI20_01135.
3) New starting compound: GDP => dGDP. dGDP + Thioredoxin disulfide + H2O <=> GDP + Thioredoxin (R02019, EC 1.17.4.1). Catalysed by ribonucleoside-diphosphate reductase alpha chain: CAI20_03230; ribonucleoside-diphosphate reductase beta chain: CAI20_04130.
4) dGDP <=> dGTP. ATP + dGDP <=> ADP + dGTP (R01857, EC 2.7.4.6). Catalysed by nucleoside-diphosphate kinase: CAI20_01135.
5) New starting compound: CDP => dCDP. dCDP + Thioredoxin disulfide + H2O <=> Thioredoxin + CDP (R02024, EC 1.17.4.1). Catalysed by ribonucleoside-diphosphate reductase alpha chain: CAI20_03230; ribonucleoside-diphosphate reductase beta chain: CAI20_04130.
6) dCDP <=> dCTP. ATP + dCDP <=> ADP + dCTP (R02326, EC 2.7.4.6). Catalysed by nucleoside-diphosphate kinase: CAI20_01135.
7) New starting compound: UDP <=> dUDP. dUDP + Thioredoxin disulfide + H2O <=> Thioredoxin + UDP (R02018, EC 1.17.4.1). Catalysed by ribonucleoside-diphosphate reductase alpha chain: CAI20_03230; ribonucleoside-diphosphate reductase beta chain: CAI20_04130.
8) dUDP <=> dUTP. ATP + dUDP <=> ADP + dUTP (R02331, EC 2.7.4.6). Catalysed by nucleoside-diphosphate kinase: CAI20_01135.

Pyrimidine deoxyribonucleotide biosynthesis, UDP => dTTP (module M00938, complete in this genome)
1) UDP <=> dUDP. Reaction R02018 (CAI20_03230, CAI20_04130), as in step 7 of module M00053.
2) dUDP <=> dUTP. Reaction R02331 (CAI20_01135), as in step 8 of module M00053.
3) dUTP => dUMP. dUTP + H2O <=> dUMP + Diphosphate (R02100, EC 3.6.1.23). Catalysed by dUTP diphosphatase: CAI20_04715.
4) dUMP => dTMP. 5,10-Methylenetetrahydrofolate + dUMP + NADPH + H+ <=> Tetrahydrofolate + dTMP + NADP+ (R06613, EC 2.1.1.148). Catalysed by thymidylate synthase (FAD): CAI20_01200.
5) dTMP => dTDP. ATP + dTMP <=> ADP + dTDP (R02094, EC 2.7.4.9). Catalysed by dTMP kinase: CAI20_02315.
6) dTDP <=> dTTP. ATP + dTDP <=> ADP + dTTP (R02093, EC 2.7.4.6). Catalysed by nucleoside-diphosphate kinase: CAI20_01135.

Guanine ribonucleotide biosynthesis, IMP => GDP,GTP (module M00050, complete in this genome)
1) IMP => Xanthosine 5'-phosphate. IMP + NAD+ + H2O <=> Xanthosine 5'-phosphate + NADH + H+ (R01130, EC 1.1.1.205). Catalysed by IMP dehydrogenase: CAI20_06075.
2) Xanthosine 5'-phosphate => GMP. ATP + Xanthosine 5'-phosphate + Ammonia <=> AMP + Diphosphate + GMP (R01230, EC 6.3.5.2). Catalysed by GMP synthase (glutamine-hydrolysing): CAI20_05890. Alternatively: ATP + Xanthosine 5'-phosphate + L-Glutamine + H2O <=> AMP + Diphosphate + GMP + L-Glutamate (R01231, EC 6.3.5.2). Catalysed by GMP synthase (glutamine-hydrolysing): CAI20_05890.
3) GMP <=> GDP. ATP + GMP <=> ADP + GDP (R00332, EC 2.7.4.8). Catalysed by guanylate kinase: CAI20_00780.
4) GDP <=> GTP. ATP + GDP <=> ADP + GTP (R00330, EC 2.7.4.6). Catalysed by nucleoside-diphosphate kinase: CAI20_01135.

Pyrimidine ribonucleotide biosynthesis, UMP => UDP/UTP,CDP/CTP (module M00052, complete in this genome)
1) UMP <=> UDP. ATP + UMP <=> ADP + UDP (R00158, EC 2.7.4.22). Catalysed by uridylate kinase: CAI20_03690.
2) UDP <=> UTP. ATP + UDP <=> ADP + UTP (R00156, EC 2.7.4.6). Catalysed by nucleoside-diphosphate kinase: CAI20_01135.
3) UTP => CTP. ATP + UTP + Ammonia <=> ADP + Orthophosphate + CTP (R00571, EC 6.3.4.2). Catalysed by CTP synthase: CAI20_03640. Alternatively: ATP + UTP + L-Glutamine + H2O <=> ADP + Orthophosphate + CTP + L-Glutamate (R00573, EC 6.3.4.2). Catalysed by CTP synthase: CAI20_03640.
4) CTP <=> CDP. ATP + CDP <=> ADP + CTP (R00570, EC 2.7.4.6). Catalysed by nucleoside-diphosphate kinase: CAI20_01135.

Adenine ribonucleotide biosynthesis, IMP => ADP,ATP (module M00049, complete in this genome)
1) IMP => N6-(1,2-Dicarboxyethyl)-AMP. GTP + IMP + L-Aspartate <=> GDP + Orthophosphate + N6-(1,2-Dicarboxyethyl)-AMP (R01135, EC 6.3.4.4). Catalysed by adenylosuccinate synthase: CAI20_05490.
2) N6-(1,2-Dicarboxyethyl)-AMP => AMP. N6-(1,2-Dicarboxyethyl)-AMP <=> Fumarate + AMP (R01083, EC 4.3.2.2). Catalysed by adenylosuccinate lyase: CAI20_00650.
3) AMP <=> ADP. ATP + AMP <=> 2 ADP (R00127, EC 2.7.4.3). Catalysed by adenylate kinase: CAI20_03425.
4) ADP <=> ATP. ATP + NDP <=> ADP + Nucleoside triphosphate (R00331, EC 2.7.4.6). Catalysed by nucleoside-diphosphate kinase: CAI20_01135.

Further reactions
- IMP => Inosine. IMP + H2O <=> Inosine + Orthophosphate (R01126, EC 3.1.3.5). Catalysed by 5'/3'-nucleotidase: CAI20_01020.
- AMP => Adenosine. AMP + H2O <=> Adenosine + Orthophosphate (R00183, EC 3.1.3.5). Catalysed by 5'/3'-nucleotidase: CAI20_01020.
- GMP => Guanosine. GMP + H2O <=> Guanosine + Orthophosphate (R01227, EC 3.1.3.5). Catalysed by 5'/3'-nucleotidase: CAI20_01020.
- dGTP => Deoxyguanosine. dGTP + H2O <=> Deoxyguanosine + Triphosphate (R01856, EC 3.1.5.1). Catalysed by dGTPase: CAI20_01515.
- dGMP => Deoxyguanosine. dGMP + H2O <=> Deoxyguanosine + Orthophosphate (R01968, EC 3.1.3.5). Catalysed by 5'/3'-nucleotidase: CAI20_01020.
- dGMP <=> dGDP. ATP + dGMP <=> ADP + dGDP (R02090, EC 2.7.4.8). Catalysed by guanylate kinase: CAI20_00780.
- UMP => Uridine. UMP + H2O <=> Uridine + Orthophosphate (R00963, EC 3.1.3.5). Catalysed by 5'/3'-nucleotidase: CAI20_01020.
- CMP => Cytidine. CMP + H2O <=> Cytidine + Orthophosphate (R00511, EC 3.1.3.5). Catalysed by 5'/3'-nucleotidase: CAI20_01020.
- dUMP => dUDP. ATP + dUMP <=> ADP + dUDP (R02098, EC 2.7.4.9). Catalysed by dTMP kinase: CAI20_02315.
- dUMP => Deoxyuridine. dUMP + H2O <=> Deoxyuridine + Orthophosphate (R02102, EC 3.1.3.5). Catalysed by 5'/3'-nucleotidase: CAI20_01020.
- dCMP => Deoxycytidine. dCMP + H2O <=> Deoxycytidine + Orthophosphate (R01664, EC 3.1.3.5). Catalysed by 5'/3'-nucleotidase: CAI20_01020.
- dCTP => dUTP. dCTP + H2O <=> dUTP + Ammonia (R02325, EC 3.5.4.13). Catalysed by dCTP deaminase: CAI20_03715.
- dTMP => Thymidine. dTMP + H2O <=> Thymidine + Orthophosphate (R01569, EC 3.1.3.5). Catalysed by 5'/3'-nucleotidase: CAI20_01020.
- dTTP => dTMP. dTTP + H2O <=> dTMP + Diphosphate (R11323, EC 3.6.1.-). Catalysed by nucleoside triphosphate pyrophosphatase: CAI20_05475.
- Xanthosine 5'-phosphate => Xanthosine. Xanthosine 5'-phosphate + H2O <=> Xanthosine + Orthophosphate (R02719, EC 3.1.3.5). Catalysed by 5'/3'-nucleotidase: CAI20_01020.
- UTP => UMP. UTP + H2O <=> UMP + Diphosphate (R00662, EC 3.6.1.-). Catalysed by nucleoside triphosphate pyrophosphatase: CAI20_05475.
- CTP => CMP. CTP + H2O <=> CMP + Diphosphate (R00515, EC 3.6.1.-). Catalysed by nucleoside triphosphate pyrophosphatase: CAI20_05475.
- dIDP <=> dITP. ATP + dIDP <=> ADP + dITP (R03530, EC 2.7.4.6). Catalysed by nucleoside-diphosphate kinase: CAI20_01135.
- 2'-Deoxyinosine 5'-phosphate => Deoxyinosine. 2'-Deoxyinosine 5'-phosphate + H2O <=> Deoxyinosine + Orthophosphate (R12958, EC 3.1.3.5). Catalysed by 5'/3'-nucleotidase: CAI20_01020.
- IDP <=> ITP. ATP + IDP <=> ADP + ITP (R00722, EC 2.7.4.6). Catalysed by nucleoside-diphosphate kinase: CAI20_01135.
- dAMP <=> dADP. ATP + dAMP <=> ADP + dADP (R01547, EC 2.7.4.3). Catalysed by adenylate kinase: CAI20_03425.
- dAMP => Deoxyadenosine. dAMP + H2O <=> Deoxyadenosine + Orthophosphate (R02088, EC 3.1.3.5). Catalysed by 5'/3'-nucleotidase: CAI20_01020.

Modules complete in this genome
- Adenine ribonucleotide biosynthesis, IMP => ADP,ATP (M00049)
- Guanine ribonucleotide biosynthesis, IMP => GDP,GTP (M00050)
- Pyrimidine ribonucleotide biosynthesis, UMP => UDP/UTP,CDP/CTP (M00052)
- Deoxyribonucleotide biosynthesis, ADP/GDP/CDP/UDP => dATP/dGTP/dCTP/dUTP (M00053)
- Pyrimidine deoxyribonucleotide biosynthesis, UDP => dTTP (M00938)
